# Biosynthesis of cofactors - Salmonella enterica subsp. enterica serovar Typhimurium LT2 (part 1 of 2)
KEGG pathway stm01240
Organism: Salmonella enterica subsp. enterica serovar Typhimurium LT2 (Prokaryotes > Bacteria > Enterobacteria > Salmonella)
Genes are placed on KEGG's reference pathway by orthology. The organism may not use every step.
Class: Pathway map

Heme biosynthesis, plants and bacteria, glutamate => heme (module M00121, complete in this genome)
1) L-Glutamate => L-Glutamyl-tRNA(Glu). tRNA(Glu) + L-Glutamate + ATP <=> L-Glutamyl-tRNA(Glu) + Diphosphate + AMP (R05578, EC 6.1.1.17). Catalysed by glutamyl-tRNA synthetase: gltX (STM2415).
2) L-Glutamyl-tRNA(Glu) => (S)-4-Amino-5-oxopentanoate. L-Glutamyl-tRNA(Glu) + NADPH + H+ <=> (S)-4-Amino-5-oxopentanoate + tRNA(Glu) + NADP+ (R04109, EC 1.2.1.70). Catalysed by glutamyl-tRNA reductase: hemA (STM1777).
3) (S)-4-Amino-5-oxopentanoate => 5-Aminolevulinate. 5-Aminolevulinate <=> (S)-4-Amino-5-oxopentanoate (R02272, EC 5.4.3.8). Catalysed by glutamate-1-semialdehyde 2,1-aminomutase: hemL (STM0202).
4) 5-Aminolevulinate => Porphobilinogen. 2 5-Aminolevulinate <=> Porphobilinogen + 2 H2O (R00036, EC 4.2.1.24). Catalysed by porphobilinogen synthase: hemB (STM0372).
5) Porphobilinogen => Hydroxymethylbilane. 4 Porphobilinogen + H2O <=> Hydroxymethylbilane + 4 Ammonia (R00084, EC 2.5.1.61). Catalysed by hydroxymethylbilane synthase: hemC (STM3938).
6) Hydroxymethylbilane => Uroporphyrinogen III. Hydroxymethylbilane <=> Uroporphyrinogen III + H2O (R03165, EC 4.2.1.75). Catalysed by uroporphyrinogen-III synthase: hemD (STM3937).
7) Uroporphyrinogen III => Coproporphyrinogen III. Uroporphyrinogen III <=> Coproporphyrinogen III + 4 CO2 (R03197, EC 4.1.1.37). Catalysed by uroporphyrinogen decarboxylase: hemE (STM4167).
8) Coproporphyrinogen III => Protoporphyrinogen IX. Coproporphyrinogen III + Oxygen <=> Protoporphyrinogen IX + 2 CO2 + 2 H2O (R03220, EC 1.3.3.3). Catalysed by coproporphyrinogen III oxidase: hemF (STM2451). Alternatively: Coproporphyrinogen III + 2 S-Adenosyl-L-methionine <=> Protoporphyrinogen IX + 2 CO2 + 2 L-Methionine + 2 5'-Deoxyadenosine (R06895, EC 1.3.98.3). Catalysed by oxygen-independent coproporphyrinogen III oxidase: hemN (STM4004), STM4012.
9) Protoporphyrinogen IX => Protoporphyrin. Protoporphyrinogen IX + 3 Quinone <=> Protoporphyrin + 3 Hydroquinone (R09489, EC 1.3.5.3). Catalysed by menaquinone-dependent protoporphyrinogen oxidase: hemG (STM3987).
10) Protoporphyrin => Heme. Protoporphyrin + Fe2+ <=> Heme + 2 H+ (R00310, EC 4.98.1.1). Catalysed by protoporphyrin/coproporphyrin ferrochelatase: hemH (STM0489).

Cobalamin biosynthesis, cobyrinate a,c-diamide => cobalamin (module M00122, complete in this genome)
1) Cob(II)yrinate a,c diamide => Adenosyl cobyrinate a,c diamide. 2 ATP + 2 Cob(II)yrinate a,c diamide + [Reduced NADPH---hemoprotein reductase] <=> 2 Triphosphate + 2 Adenosyl cobyrinate a,c diamide + [Oxidized NADPH---hemoprotein reductase] (R12184, EC 2.5.1.17). Catalysed by cob(I)alamin adenosyltransferase: btuR (STM1718).
2) Adenosyl cobyrinate a,c diamide => Adenosyl cobyrinate hexaamide. Adenosyl cobyrinate a,c diamide + 4 L-Glutamine + 4 ATP + 4 H2O <=> Adenosyl cobyrinate hexaamide + 4 L-Glutamate + 4 Orthophosphate + 4 ADP (R05225, EC 6.3.5.10). Catalysed by adenosylcobyric acid synthase: cbiP (STM2019).
3) Adenosyl cobyrinate hexaamide => Adenosyl cobinamide. ATP + Adenosyl cobyrinate hexaamide + (R)-1-Aminopropan-2-ol <=> ADP + Orthophosphate + Adenosyl cobinamide (R07302, EC 6.3.1.10). Catalysed by adenosylcobinamide-phosphate synthase: cibB (STM2034).
4) Adenosyl cobinamide => Adenosyl cobinamide phosphate. Adenosyl cobinamide + ATP <=> Adenosyl cobinamide phosphate + ADP (R05221, EC 2.7.1.156). Catalysed by adenosylcobinamide kinase / adenosylcobinamide-phosphate guanylyltransferase: cobU (STM2018). Alternatively: Adenosyl cobinamide + GTP <=> Adenosyl cobinamide phosphate + GDP (R06558, EC 2.7.1.156). Catalysed by adenosylcobinamide kinase / adenosylcobinamide-phosphate guanylyltransferase: cobU.
- Alternative to steps 3-4: Adenosyl cobyrinate hexaamide => Adenosyl cobinamide phosphate. Adenosyl cobyrinate hexaamide + D-1-Aminopropan-2-ol O-phosphate + ATP <=> Adenosyl cobinamide phosphate + ADP + Orthophosphate (R06529, EC 6.3.1.10). Catalysed by adenosylcobinamide-phosphate synthase: cibB.
5) Adenosyl cobinamide phosphate => Adenosine-GDP-cobinamide. Adenosyl cobinamide phosphate + GTP <=> Adenosine-GDP-cobinamide + Diphosphate (R05222, EC 2.7.7.62). Catalysed by adenosylcobinamide kinase / adenosylcobinamide-phosphate guanylyltransferase: cobU.
6) New starting compound: Dimethylbenzimidazole => N1-(5-Phospho-alpha-D-ribosyl)-5,6-dimethylbenzimidazole. Nicotinate D-ribonucleotide + Dimethylbenzimidazole <=> Nicotinate + N1-(5-Phospho-alpha-D-ribosyl)-5,6-dimethylbenzimidazole + H+ (R04148, EC 2.4.2.21). Catalysed by nicotinate-nucleotide--dimethylbenzimidazole phosphoribosyltransferase: cobT (STM2016).
7) N1-(5-Phospho-alpha-D-ribosyl)-5,6-dimethylbenzimidazole => alpha-Ribazole. N1-(5-Phospho-alpha-D-ribosyl)-5,6-dimethylbenzimidazole + H2O <=> alpha-Ribazole + Orthophosphate (R04594, EC 3.1.3.73). Catalysed by alpha-ribazole phosphatase: cobC (STM0643).
8) Adenosine-GDP-cobinamide + alpha-Ribazole => Cobamide coenzyme. Cobamide coenzyme + GMP <=> Adenosine-GDP-cobinamide + alpha-Ribazole (R05223, EC 2.7.8.26). Catalysed by adenosylcobinamide-GDP ribazoletransferase: cobS (STM2017).

Pimeloyl-ACP biosynthesis, BioC-BioH pathway, malonyl-ACP => pimeloyl-ACP (module M00572, complete in this genome)
1) Malonyl-[acyl-carrier protein] => Malonyl-[acp] methyl ester. S-Adenosyl-L-methionine + Malonyl-[acyl-carrier protein] <=> S-Adenosyl-L-homocysteine + Malonyl-[acp] methyl ester (R09543, EC 2.1.1.197). Catalysed by malonyl-CoA O-methyltransferase: bioC (STM0796).
2) Malonyl-[acp] methyl ester => 3-Ketoglutaryl-[acp] methyl ester. Malonyl-[acp] methyl ester + Malonyl-[acyl-carrier protein] <=> 3-Ketoglutaryl-[acp] methyl ester + CO2 + Acyl-carrier protein (R10115, EC 2.3.1.179, 2.3.1.41). Catalysed by 3-oxoacyl-[acyl-carrier-protein] synthase I: fabB (STM2378); 3-oxoacyl-[acyl-carrier-protein] synthase II: fabF (STM1197).
3) 3-Ketoglutaryl-[acp] methyl ester => 3-Hydroxyglutaryl-[acp] methyl ester. 3-Ketoglutaryl-[acp] methyl ester + NADPH + H+ <=> 3-Hydroxyglutaryl-[acp] methyl ester + NADP+ (R10116, EC 1.1.1.100). Catalysed by 3-oxoacyl-[acyl-carrier protein] reductase: fabG (STM1195).
4) 3-Hydroxyglutaryl-[acp] methyl ester => Enoylglutaryl-[acp] methyl ester. 3-Hydroxyglutaryl-[acp] methyl ester <=> Enoylglutaryl-[acp] methyl ester + H2O (R10117, EC 4.2.1.59). Catalysed by 3-hydroxyacyl-[acyl-carrier-protein] dehydratase: fabZ (STM0227).
5) Enoylglutaryl-[acp] methyl ester => Glutaryl-[acp] methyl ester. Enoylglutaryl-[acp] methyl ester + NADPH + H+ <=> Glutaryl-[acp] methyl ester + NADP+ (R10118, EC 1.3.1.10). Catalysed by enoyl-[acyl-carrier protein] reductase I: fabI (STM1700).
6) Glutaryl-[acp] methyl ester => 3-Ketopimeloyl-[acp] methyl ester. Glutaryl-[acp] methyl ester + Malonyl-[acyl-carrier protein] <=> 3-Ketopimeloyl-[acp] methyl ester + CO2 + Acyl-carrier protein (R10119, EC 2.3.1.179, 2.3.1.41). Catalysed by 3-oxoacyl-[acyl-carrier-protein] synthase I: fabB; 3-oxoacyl-[acyl-carrier-protein] synthase II: fabF.
7) 3-Ketopimeloyl-[acp] methyl ester => 3-Hydroxypimeloyl-[acp] methyl ester. 3-Ketopimeloyl-[acp] methyl ester + NADPH + H+ <=> 3-Hydroxypimeloyl-[acp] methyl ester + NADP+ (R10120, EC 1.1.1.100). Catalysed by 3-oxoacyl-[acyl-carrier protein] reductase: fabG.
8) 3-Hydroxypimeloyl-[acp] methyl ester => Enoylpimeloyl-[acp] methyl ester. 3-Hydroxypimeloyl-[acp] methyl ester <=> Enoylpimeloyl-[acp] methyl ester + H2O (R10121, EC 4.2.1.59). Catalysed by 3-hydroxyacyl-[acyl-carrier-protein] dehydratase: fabZ.
9) Enoylpimeloyl-[acp] methyl ester => Pimeloyl-[acyl-carrier protein] methyl ester. Enoylpimeloyl-[acp] methyl ester + NADPH + H+ <=> Pimeloyl-[acyl-carrier protein] methyl ester + NADP+ (R10122, EC 1.3.1.10). Catalysed by enoyl-[acyl-carrier protein] reductase I: fabI.
10) Pimeloyl-[acyl-carrier protein] methyl ester => Pimeloyl-[acyl-carrier protein]. Pimeloyl-[acyl-carrier protein] methyl ester + H2O <=> Pimeloyl-[acyl-carrier protein] + Methanol (R09725, EC 3.1.1.85). Catalysed by pimeloyl-[acyl-carrier protein] methyl ester esterase: bioH (STM3509).

Riboflavin biosynthesis, plants and bacteria, GTP => riboflavin/FMN/FAD (module M00125, complete in this genome)
1) GTP => 2,5-Diamino-6-(5-phospho-D-ribosylamino)pyrimidin-4(3H)-one. GTP + 4 H2O <=> Formate + 2,5-Diamino-6-(5-phospho-D-ribosylamino)pyrimidin-4(3H)-one + 2 Orthophosphate (R00425, EC 3.5.4.25). Catalysed by GTP cyclohydrolase II: ribA (STM1711).
2) 2,5-Diamino-6-(5-phospho-D-ribosylamino)pyrimidin-4(3H)-one => 5-Amino-6-(5'-phosphoribosylamino)uracil. 2,5-Diamino-6-(5-phospho-D-ribosylamino)pyrimidin-4(3H)-one + H2O <=> 5-Amino-6-(5'-phosphoribosylamino)uracil + Ammonia (R03459, EC 3.5.4.26). Catalysed by diaminohydroxyphosphoribosylaminopyrimidine deaminase / 5-amino-6-(5-phosphoribosylamino)uracil reductase: ribD (STM0416).
3) 5-Amino-6-(5'-phosphoribosylamino)uracil => 5-Amino-6-(5'-phospho-D-ribitylamino)uracil. 5-Amino-6-(5'-phospho-D-ribitylamino)uracil + NADP+ <=> 5-Amino-6-(5'-phosphoribosylamino)uracil + NADPH + H+ (R03458, EC 1.1.1.193). Catalysed by diaminohydroxyphosphoribosylaminopyrimidine deaminase / 5-amino-6-(5-phosphoribosylamino)uracil reductase: ribD.
4) 5-Amino-6-(5'-phospho-D-ribitylamino)uracil => 5-Amino-6-(1-D-ribitylamino)uracil. 5-Amino-6-(5'-phospho-D-ribitylamino)uracil + H2O <=> 5-Amino-6-(1-D-ribitylamino)uracil + Orthophosphate (R07280, EC 3.1.3.104). Catalysed by FMN hydrolase / 5-amino-6-(5-phospho-D-ribitylamino)uracil phosphatase: STM0867; FMN hydrolase / 5-amino-6-(5-phospho-D-ribitylamino)uracil phosphatase: yigB (STM3950).
5) New starting compound: D-Ribulose 5-phosphate => L-3,4-Dihydroxybutan-2-one 4-phosphate. D-Ribulose 5-phosphate <=> L-3,4-Dihydroxybutan-2-one 4-phosphate + Formate (R07281, EC 4.1.99.12). Catalysed by 3,4-dihydroxy 2-butanone 4-phosphate synthase: ribB (STM3195).
6) 5-Amino-6-(1-D-ribitylamino)uracil + L-3,4-Dihydroxybutan-2-one 4-phosphate => 6,7-Dimethyl-8-(D-ribityl)lumazine. 5-Amino-6-(1-D-ribitylamino)uracil + L-3,4-Dihydroxybutan-2-one 4-phosphate <=> 6,7-Dimethyl-8-(D-ribityl)lumazine + 2 H2O + Orthophosphate (R04457, EC 2.5.1.78). Catalysed by 6,7-dimethyl-8-ribityllumazine synthase: ribH (STM0417).
7) 6,7-Dimethyl-8-(D-ribityl)lumazine => Riboflavin. 2 6,7-Dimethyl-8-(D-ribityl)lumazine <=> Riboflavin + 5-Amino-6-(1-D-ribitylamino)uracil (R00066, EC 2.5.1.9). Catalysed by riboflavin synthase: ribE (STM1426).
8) Riboflavin => FMN. ATP + Riboflavin <=> ADP + FMN (R00549, EC 2.7.1.26). Catalysed by riboflavin kinase / FMN adenylyltransferase: ribF (STM0045).
9) FMN => FAD. ATP + FMN <=> Diphosphate + FAD (R00161, EC 2.7.7.2). Catalysed by riboflavin kinase / FMN adenylyltransferase: ribF.

Menaquinone biosynthesis, chorismate (+ polyprenyl-PP) => menaquinol (module M00116, complete in this genome)
1) Chorismate <=> Isochorismate (R01717, EC 5.4.4.2). Catalysed by menaquinone-specific isochorismate synthase: menF (STM2310).
2) Isochorismate => 2-Succinyl-5-enolpyruvyl-6-hydroxy-3-cyclohexene-1-carboxylate. Isochorismate + 2-Oxoglutarate <=> 2-Succinyl-5-enolpyruvyl-6-hydroxy-3-cyclohexene-1-carboxylate + CO2 (R08165, EC 2.2.1.9). Catalysed by 2-succinyl-5-enolpyruvyl-6-hydroxy-3-cyclohexene-1-carboxylate synthase: menD (STM2309).
3) 2-Succinyl-5-enolpyruvyl-6-hydroxy-3-cyclohexene-1-carboxylate => (1R,6R)-6-Hydroxy-2-succinylcyclohexa-2,4-diene-1-carboxylate. 2-Succinyl-5-enolpyruvyl-6-hydroxy-3-cyclohexene-1-carboxylate <=> (1R,6R)-6-Hydroxy-2-succinylcyclohexa-2,4-diene-1-carboxylate + Pyruvate (R08166, EC 4.2.99.20). Catalysed by 2-succinyl-6-hydroxy-2,4-cyclohexadiene-1-carboxylate synthase: yfbB (STM2308).
4) (1R,6R)-6-Hydroxy-2-succinylcyclohexa-2,4-diene-1-carboxylate => 2-Succinylbenzoate. 2-Succinylbenzoate + H2O <=> (1R,6R)-6-Hydroxy-2-succinylcyclohexa-2,4-diene-1-carboxylate (R04031, EC 4.2.1.113). Catalysed by o-succinylbenzoate synthase: menC (STM2306).
5) 2-Succinylbenzoate => 2-Succinylbenzoyl-CoA. ATP + 2-Succinylbenzoate + CoA <=> AMP + Diphosphate + 2-Succinylbenzoyl-CoA (R04030, EC 6.2.1.26). Catalysed by o-succinylbenzoate---CoA ligase: menE (STM2305).
6) 2-Succinylbenzoyl-CoA => 1,4-Dihydroxy-2-naphthoyl-CoA. 2-Succinylbenzoyl-CoA <=> 1,4-Dihydroxy-2-naphthoyl-CoA + H2O (R07263, EC 4.1.3.36). Catalysed by naphthoate synthase: menB (STM2307).
7) 1,4-Dihydroxy-2-naphthoyl-CoA => 1,4-Dihydroxy-2-naphthoate. 1,4-Dihydroxy-2-naphthoyl-CoA + H2O <=> 1,4-Dihydroxy-2-naphthoate + CoA (R07262, EC 3.1.2.28). Catalysed by 1,4-dihydroxy-2-naphthoyl-CoA hydrolase: STM1366.
8) 1,4-Dihydroxy-2-naphthoate + all-trans-Polyprenyl diphosphate => Demethylmenaquinol. all-trans-Polyprenyl diphosphate + 1,4-Dihydroxy-2-naphthoate <=> Demethylmenaquinol + Diphosphate + CO2 (R10757, EC 2.5.1.74). Catalysed by 1,4-dihydroxy-2-naphthoate polyprenyltransferase: menA (STM4090).
9) Demethylmenaquinol => Menaquinol. Demethylmenaquinol + S-Adenosyl-L-methionine <=> Menaquinol + S-Adenosyl-L-homocysteine (R09736, EC 2.1.1.163). Catalysed by demethylmenaquinone methyltransferase / 2-methoxy-6-polyprenyl-1,4-benzoquinol methylase: ubiE (STM3970).

Ubiquinone biosynthesis, prokaryotes, chorismate (+ polyprenyl-PP) => ubiquinol (module M00117, complete in this genome)
1) Chorismate <=> 4-Hydroxybenzoate. 4-Hydroxybenzoate + Pyruvate <=> Chorismate (R01302, EC 4.1.3.40). Catalysed by chorismate lyase: ubiC (STM4233).
2) 4-Hydroxybenzoate + all-trans-Polyprenyl diphosphate => 4-Hydroxy-3-polyprenylbenzoate. all-trans-Polyprenyl diphosphate + 4-Hydroxybenzoate <=> 4-Hydroxy-3-polyprenylbenzoate + Diphosphate (R05000, EC 2.5.1.39). Catalysed by 4-hydroxybenzoate polyprenyltransferase: ubiA (STM4234).
3) 4-Hydroxy-3-polyprenylbenzoate => 2-Polyprenylphenol. 2-Polyprenylphenol + CO2 <=> 4-Hydroxy-3-polyprenylbenzoate (R04985, EC 4.1.1.98). Catalysed by 4-hydroxy-3-polyprenylbenzoate decarboxylase: yigC (STM3978); flavin prenyltransferase: ubiX (STM2356), STM2921.
4) 2-Polyprenylphenol => 2-Polyprenyl-6-hydroxyphenol. 2-Polyprenylphenol + NADPH + H+ + Oxygen <=> 2-Polyprenyl-6-hydroxyphenol + NADP+ + H2O (R08768, EC 1.14.13.240). Catalysed by 2-polyprenylphenol 6-hydroxylase: visC (STM3056).
5) 2-Polyprenyl-6-hydroxyphenol => 2-Polyprenyl-6-methoxyphenol. 2-Polyprenyl-6-hydroxyphenol + S-Adenosyl-L-methionine <=> 2-Polyprenyl-6-methoxyphenol + S-Adenosyl-L-homocysteine (R08769, EC 2.1.1.222). Catalysed by 2-polyprenyl-6-hydroxyphenyl methylase / 3-demethylubiquinone-9 3-methyltransferase: ubiG (STM2276).
6) 2-Polyprenyl-6-methoxyphenol => 2-Methoxy-6-all-trans-polyprenyl-1,4-benzoquinol. 2-Polyprenyl-6-methoxyphenol + Oxygen <=> 2-Methoxy-6-all-trans-polyprenyl-1,4-benzoquinol + H2O (R12658, EC 1.14.13.-). Catalysed by 2-octaprenyl-6-methoxyphenol hydroxylase: ubiH (STM3057).
7) 2-Methoxy-6-all-trans-polyprenyl-1,4-benzoquinol => 5-Methoxy-2-methyl-3-(all-trans-polyprenyl)benzene-1,4-diol. S-Adenosyl-L-methionine + 2-Methoxy-6-all-trans-polyprenyl-1,4-benzoquinol <=> S-Adenosyl-L-homocysteine + 5-Methoxy-2-methyl-3-(all-trans-polyprenyl)benzene-1,4-diol (R09737, EC 2.1.1.201). Catalysed by demethylmenaquinone methyltransferase / 2-methoxy-6-polyprenyl-1,4-benzoquinol methylase: ubiE.
8) 5-Methoxy-2-methyl-3-(all-trans-polyprenyl)benzene-1,4-diol => 3-Demethylubiquinol. 5-Methoxy-2-methyl-3-(all-trans-polyprenyl)benzene-1,4-diol + Reduced acceptor + Oxygen <=> 3-Demethylubiquinol + Acceptor + H2O (R12067, EC 1.14.99.60). Catalysed by 3-demethoxyubiquinol 3-hydroxylase: ubiF (STM0671).
9) 3-Demethylubiquinol => Ubiquinol. S-Adenosyl-L-methionine + 3-Demethylubiquinol <=> S-Adenosyl-L-homocysteine + Ubiquinol (R12657, EC 2.1.1.64). Catalysed by 2-polyprenyl-6-hydroxyphenyl methylase / 3-demethylubiquinone-9 3-methyltransferase: ubiG.

Thiamine biosynthesis, prokaryotes, AIR (+ DXP/tyrosine) => TMP/TPP (module M00127, complete in this genome)
1) Sulfur-carrier protein => Adenylyl-[sulfur-carrier protein]. Sulfur-carrier protein + ATP <=> Adenylyl-[sulfur-carrier protein] + Diphosphate (R07459, EC 2.7.7.73). Catalysed by sulfur carrier protein ThiS adenylyltransferase: thiF (STM4162).
2) Adenylyl-[sulfur-carrier protein] => Thiocarboxy-[sulfur-carrier protein]. [Enzyme]-S-sulfanylcysteine + Adenylyl-[sulfur-carrier protein] + Reduced acceptor <=> AMP + Thiocarboxy-[sulfur-carrier protein] + [Enzyme]-cysteine + Acceptor (R07461, EC 2.8.1.4). Catalysed by tRNA uracil 4-sulfurtransferase: thiI (STM0425).
3) New starting compound: L-Tyrosine => Iminoglycine. L-Tyrosine + S-Adenosyl-L-methionine + Reduced acceptor <=> Iminoglycine + 4-Cresol + 5'-Deoxyadenosine + L-Methionine + Acceptor (R10246, EC 4.1.99.19). Catalysed by 2-iminoacetate synthase: thiH (STM4159).
4) 1-Deoxy-D-xylulose 5-phosphate + Iminoglycine + Thiocarboxy-[sulfur-carrier protein] => 2-[(2R,5Z)-2-Carboxy-4-methylthiazol-5(2H)-ylidene]ethyl phosphate. 1-Deoxy-D-xylulose 5-phosphate + Iminoglycine + Thiocarboxy-[sulfur-carrier protein] <=> 2-[(2R,5Z)-2-Carboxy-4-methylthiazol-5(2H)-ylidene]ethyl phosphate + Sulfur-carrier protein + 2 H2O (R10247, EC 2.8.1.10). Catalysed by thiazole synthase: thiG (STM4160).
5) 2-[(2R,5Z)-2-Carboxy-4-methylthiazol-5(2H)-ylidene]ethyl phosphate => 2-(2-Carboxy-4-methylthiazol-5-yl)ethyl phosphate. Reaction R09977. No gene is listed for this step.
6) New starting compound: Aminoimidazole ribotide => 4-Amino-2-methyl-5-(phosphooxymethyl)pyrimidine. Aminoimidazole ribotide + S-Adenosyl-L-methionine <=> 4-Amino-2-methyl-5-(phosphooxymethyl)pyrimidine + 5'-Deoxyadenosine + L-Methionine + Formate + CO (R03472, EC 4.1.99.17). Catalysed by phosphomethylpyrimidine synthase: thiC (STM4164).
7) 4-Amino-2-methyl-5-(phosphooxymethyl)pyrimidine => 4-Amino-5-hydroxymethyl-2-methylpyrimidine diphosphate. ATP + 4-Amino-2-methyl-5-(phosphooxymethyl)pyrimidine <=> ADP + 4-Amino-5-hydroxymethyl-2-methylpyrimidine diphosphate (R04509, EC 2.7.4.7). Catalysed by hydroxymethylpyrimidine/phosphomethylpyrimidine kinase: thiD (STM2146).
8) 4-Amino-5-hydroxymethyl-2-methylpyrimidine diphosphate + 2-(2-Carboxy-4-methylthiazol-5-yl)ethyl phosphate => Thiamin monophosphate. 4-Amino-5-hydroxymethyl-2-methylpyrimidine diphosphate + 2-(2-Carboxy-4-methylthiazol-5-yl)ethyl phosphate <=> Thiamin monophosphate + Diphosphate + CO2 (R10712, EC 2.5.1.3). Catalysed by thiamine-phosphate pyrophosphorylase: thiE (STM4163).
9) Thiamin monophosphate => Thiamin diphosphate. ATP + Thiamin monophosphate <=> ADP + Thiamin diphosphate (R00617, EC 2.7.4.16). Catalysed by thiamine-monophosphate kinase: thiL (STM0419).

Siroheme biosynthesis, glutamyl-tRNA => siroheme (module M00846, complete in this genome)
1) L-Glutamyl-tRNA(Glu) => (S)-4-Amino-5-oxopentanoate. Reaction R04109 (hemA), as in step 2 of module M00121.
2) (S)-4-Amino-5-oxopentanoate => 5-Aminolevulinate. Reaction R02272 (hemL), as in step 3 of module M00121.
3) 5-Aminolevulinate => Porphobilinogen. Reaction R00036 (hemB), as in step 4 of module M00121.
4) Porphobilinogen => Hydroxymethylbilane. Reaction R00084 (hemC), as in step 5 of module M00121.
5) Hydroxymethylbilane => Uroporphyrinogen III. Reaction R03165 (hemD), as in step 6 of module M00121.
6) Uroporphyrinogen III => Precorrin 2. 2 S-Adenosyl-L-methionine + Uroporphyrinogen III <=> 2 S-Adenosyl-L-homocysteine + Precorrin 2 (R03194, EC 2.1.1.107). Catalysed by uroporphyrin-III C-methyltransferase / precorrin-2 dehydrogenase / sirohydrochlorin ferrochelatase: cysG (STM3477); uroporphyrin-III C-methyltransferase: hemX (STM3936).
7) Precorrin 2 => Sirohydrochlorin. Precorrin 2 + NAD+ <=> Sirohydrochlorin + NADH + H+ (R03947, EC 1.3.1.76). Catalysed by uroporphyrin-III C-methyltransferase / precorrin-2 dehydrogenase / sirohydrochlorin ferrochelatase: cysG.
8) Sirohydrochlorin => Siroheme. Siroheme + 2 H+ <=> Fe2+ + Sirohydrochlorin (R02864, EC 4.99.1.4). Catalysed by uroporphyrin-III C-methyltransferase / precorrin-2 dehydrogenase / sirohydrochlorin ferrochelatase: cysG.

Ubiquinone biosynthesis, O2-independent, prokaryotes, chorismate (+ polyprenyl-PP) => ubiquinol (module M00989, complete in this genome)
1) Chorismate <=> 4-Hydroxybenzoate. Reaction R01302 (ubiC), as in step 1 of module M00117.
2) 4-Hydroxybenzoate + all-trans-Polyprenyl diphosphate => 4-Hydroxy-3-polyprenylbenzoate. Reaction R05000 (ubiA), as in step 2 of module M00117.
3) 4-Hydroxy-3-polyprenylbenzoate => 2-Polyprenylphenol. Reaction R04985 (yigC, ubiX, STM2921), as in step 3 of module M00117.
4) 2-Polyprenylphenol => 2-Polyprenyl-6-hydroxyphenol. 2-Polyprenylphenol + Prephenate + Acceptor <=> 2-Polyprenyl-6-hydroxyphenol + Phenylpyruvate + CO2 + Reduced acceptor (R13439, EC 1.97.1.15). Catalysed by 2-(all-trans-polyprenyl)phenol 6-hydroxylase (prephenate) UbiU: yhbU (STM3274); 2-(all-trans-polyprenyl)phenol 6-hydroxylase (prephenate) UbiV: yhbV (STM3275).
5) 2-Polyprenyl-6-hydroxyphenol => 2-Polyprenyl-6-methoxyphenol. Reaction R08769 (ubiG), as in step 5 of module M00117.
6) 2-Polyprenyl-6-methoxyphenol => 2-Methoxy-6-all-trans-polyprenyl-1,4-benzoquinol. 2-Polyprenyl-6-methoxyphenol + Prephenate + Acceptor <=> 2-Methoxy-6-all-trans-polyprenyl-1,4-benzoquinol + Phenylpyruvate + CO2 + Reduced acceptor (R13440, EC 1.97.1.15). Catalysed by 2-(all-trans-polyprenyl)phenol 6-hydroxylase (prephenate) UbiU: yhbU; 2-(all-trans-polyprenyl)phenol 6-hydroxylase (prephenate) UbiV: yhbV.
7) 2-Methoxy-6-all-trans-polyprenyl-1,4-benzoquinol => 5-Methoxy-2-methyl-3-(all-trans-polyprenyl)benzene-1,4-diol. Reaction R09737 (ubiE), as in step 7 of module M00117.
8) 5-Methoxy-2-methyl-3-(all-trans-polyprenyl)benzene-1,4-diol => 3-Demethylubiquinol. 5-Methoxy-2-methyl-3-(all-trans-polyprenyl)benzene-1,4-diol + Prephenate + Acceptor <=> 3-Demethylubiquinol + Phenylpyruvate + CO2 + Reduced acceptor (R13441, EC 1.97.1.15). Catalysed by 2-(all-trans-polyprenyl)phenol 6-hydroxylase (prephenate) UbiU: yhbU; 2-(all-trans-polyprenyl)phenol 6-hydroxylase (prephenate) UbiV: yhbV.
9) 3-Demethylubiquinol => Ubiquinol. Reaction R12657 (ubiG), as in step 9 of module M00117.

Tetrahydrofolate biosynthesis, GTP => THF (module M00126, complete in this genome)
1) GTP => Formamidopyrimidine nucleoside triphosphate. GTP + H2O <=> Formamidopyrimidine nucleoside triphosphate (R00428, EC 3.5.4.16). Catalysed by GTP cyclohydrolase IA: folE (STM2193).
2) Formamidopyrimidine nucleoside triphosphate => 2,5-Diaminopyrimidine nucleoside triphosphate. Formamidopyrimidine nucleoside triphosphate + H2O <=> 2,5-Diaminopyrimidine nucleoside triphosphate + Formate (R05046, EC 3.5.4.16). Catalysed by GTP cyclohydrolase IA: folE.
3) 2,5-Diaminopyrimidine nucleoside triphosphate <=> 2,5-Diamino-6-(5'-triphosphoryl-3',4'-trihydroxy-2'-oxopentyl)-amino-4-oxopyrimidine (R05048, EC 3.5.4.16). Catalysed by GTP cyclohydrolase IA: folE.
4) 2,5-Diamino-6-(5'-triphosphoryl-3',4'-trihydroxy-2'-oxopentyl)-amino-4-oxopyrimidine => 7,8-Dihydroneopterin 3'-triphosphate. 7,8-Dihydroneopterin 3'-triphosphate + H2O <=> 2,5-Diamino-6-(5'-triphosphoryl-3',4'-trihydroxy-2'-oxopentyl)-amino-4-oxopyrimidine (R04639, EC 3.5.4.16). Catalysed by GTP cyclohydrolase IA: folE.
5) 7,8-Dihydroneopterin 3'-triphosphate => Dihydroneopterin phosphate. 7,8-Dihydroneopterin 3'-triphosphate + H2O <=> Dihydroneopterin phosphate + Diphosphate (R04638, EC 3.6.1.67). Catalysed by dihydroneopterin triphosphate diphosphatase: ntpA (STM1900).
6) Dihydroneopterin phosphate => 7,8-Dihydroneopterin. Reaction R04621. No gene is listed for this step.
7) 7,8-Dihydroneopterin => 6-(Hydroxymethyl)-7,8-dihydropterin. 7,8-Dihydroneopterin <=> Glycolaldehyde + 6-(Hydroxymethyl)-7,8-dihydropterin (R03504, EC 4.1.2.25). Catalysed by 7,8-dihydroneopterin aldolase/epimerase/oxygenase: folB (STM3206).
8) 6-(Hydroxymethyl)-7,8-dihydropterin => 6-Hydroxymethyl-7,8-dihydropterin diphosphate. ATP + 6-(Hydroxymethyl)-7,8-dihydropterin <=> AMP + 6-Hydroxymethyl-7,8-dihydropterin diphosphate (R03503, EC 2.7.6.3). Catalysed by 2-amino-4-hydroxy-6-hydroxymethyldihydropteridine diphosphokinase: folK (STM0183).
9) From the product of step 7: 6-(Hydroxymethyl)-7,8-dihydropterin => Dihydropteroate. 6-(Hydroxymethyl)-7,8-dihydropterin + 4-Aminobenzoate <=> Dihydropteroate + H2O (R03066, EC 2.5.1.15). Catalysed by dihydropteroate synthase: folP (STM3295).
10) From the product of step 8: 6-Hydroxymethyl-7,8-dihydropterin diphosphate => Dihydropteroate. 6-Hydroxymethyl-7,8-dihydropterin diphosphate + 4-Aminobenzoate <=> Diphosphate + Dihydropteroate (R03067, EC 2.5.1.15). Catalysed by dihydropteroate synthase: folP.
11) Dihydropteroate => Dihydrofolate. ATP + Dihydropteroate + L-Glutamate <=> ADP + Orthophosphate + Dihydrofolate (R02237, EC 6.3.2.12, 6.3.2.17). Catalysed by dihydrofolate synthase / folylpolyglutamate synthase: folC (STM2365).
12) Dihydrofolate <=> Tetrahydrofolate. Tetrahydrofolate + NAD+ <=> Dihydrofolate + NADH + H+ (R00936, EC 1.5.1.3). Catalysed by dihydrofolate reductase: folA (STM0087). Alternatively: Tetrahydrofolate + NADP+ <=> Dihydrofolate + NADPH + H+ (R00939, EC 1.5.1.3). Catalysed by dihydrofolate reductase: folA.

Pyridoxal phosphate biosynthesis, erythrose-4P => pyridoxal-P (module M00124, complete in this genome)
1) D-Erythrose 4-phosphate <=> 4-Phospho-D-erythronate. D-Erythrose 4-phosphate + NAD+ + H2O <=> 4-Phospho-D-erythronate + NADH + H+ (R01825, EC 1.2.1.72). Catalysed by D-erythrose 4-phosphate dehydrogenase: epd (STM3070).
2) 4-Phospho-D-erythronate <=> 2-Oxo-3-hydroxy-4-phosphobutanoate. 4-Phospho-D-erythronate + NAD+ <=> 2-Oxo-3-hydroxy-4-phosphobutanoate + NADH + H+ (R04210, EC 1.1.1.290). Catalysed by erythronate-4-phosphate dehydrogenase: pdxB (STM2370).
